# Fatty acid metabolism - Agathobacter rectalis M104/1
KEGG pathway era01212
Organism: Agathobacter rectalis M104/1 (Prokaryotes > Bacteria > Clostridia > Agathobacter)
Derived from the reference map by orthology, which does not show that the pathway is active here.
Class: Pathway map

Fatty acid biosynthesis, elongation (module M00083, complete in this genome):
(1) Acetyl-[acyl-carrier protein] + Malonyl-[acyl-carrier protein] => Acetoacetyl-[acp]. Acetyl-[acyl-carrier protein] + Malonyl-[acyl-carrier protein] <=> Acetoacetyl-[acp] + CO2 + Acyl-carrier protein (R04355, EC 2.3.1.179). Catalysed by 3-oxoacyl-[acyl-carrier-protein] synthase II: ERE_13340.
(2) Acetoacetyl-[acp] => (3R)-3-Hydroxybutanoyl-[acyl-carrier protein]. (3R)-3-Hydroxybutanoyl-[acyl-carrier protein] + NADP+ <=> Acetoacetyl-[acp] + NADPH + H+ (R04533, EC 1.1.1.100). Catalysed by 3-oxoacyl-[acyl-carrier protein] reductase: ERE_11560, ERE_13350.
(3) (3R)-3-Hydroxybutanoyl-[acyl-carrier protein] => But-2-enoyl-[acyl-carrier protein]. (3R)-3-Hydroxybutanoyl-[acyl-carrier protein] <=> But-2-enoyl-[acyl-carrier protein] + H2O (R04428, EC 4.2.1.59). Catalysed by 3-hydroxyacyl-[acyl-carrier-protein] dehydratase: ERE_13330.
(4) But-2-enoyl-[acyl-carrier protein] => Butyryl-[acp]. Butyryl-[acp] + NAD+ <=> But-2-enoyl-[acyl-carrier protein] + NADH + H+ (R04429, EC 1.3.1.9). Catalysed by enoyl-[acyl-carrier protein] reductase II: ERE_13370.
(5) Butyryl-[acp] + Malonyl-[acyl-carrier protein] => 3-Oxohexanoyl-[acp]. Butyryl-[acp] + Malonyl-[acyl-carrier protein] <=> 3-Oxohexanoyl-[acp] + CO2 + Acyl-carrier protein (R04952, EC 2.3.1.179). Catalysed by 3-oxoacyl-[acyl-carrier-protein] synthase II: ERE_13340.
(6) 3-Oxohexanoyl-[acp] => (3R)-3-Hydroxyhexanoyl-[acyl-carrier protein]. (3R)-3-Hydroxyhexanoyl-[acyl-carrier protein] + NADP+ <=> 3-Oxohexanoyl-[acp] + NADPH + H+ (R04953, EC 1.1.1.100). Catalysed by 3-oxoacyl-[acyl-carrier protein] reductase: ERE_11560, ERE_13350.
(7) (3R)-3-Hydroxyhexanoyl-[acyl-carrier protein] => trans-Hex-2-enoyl-[acp]. (3R)-3-Hydroxyhexanoyl-[acyl-carrier protein] <=> trans-Hex-2-enoyl-[acp] + H2O (R04954, EC 4.2.1.59). Catalysed by 3-hydroxyacyl-[acyl-carrier-protein] dehydratase: ERE_13330.
(8) trans-Hex-2-enoyl-[acp] => Hexanoyl-[acp]. Hexanoyl-[acp] + NAD+ <=> trans-Hex-2-enoyl-[acp] + NADH + H+ (R04955, EC 1.3.1.9). Catalysed by enoyl-[acyl-carrier protein] reductase II: ERE_13370.
(9) Hexanoyl-[acp] + Malonyl-[acyl-carrier protein] => 3-Oxooctanoyl-[acp]. Hexanoyl-[acp] + Malonyl-[acyl-carrier protein] <=> 3-Oxooctanoyl-[acp] + CO2 + Acyl-carrier protein (R04957, EC 2.3.1.179). Catalysed by 3-oxoacyl-[acyl-carrier-protein] synthase II: ERE_13340.
(10) 3-Oxooctanoyl-[acp] => (3R)-3-Hydroxyoctanoyl-[acyl-carrier protein]. (3R)-3-Hydroxyoctanoyl-[acyl-carrier protein] + NADP+ <=> 3-Oxooctanoyl-[acp] + NADPH + H+ (R04536, EC 1.1.1.100). Catalysed by 3-oxoacyl-[acyl-carrier protein] reductase: ERE_11560, ERE_13350.
(11) (3R)-3-Hydroxyoctanoyl-[acyl-carrier protein] => trans-Oct-2-enoyl-[acp]. (3R)-3-Hydroxyoctanoyl-[acyl-carrier protein] <=> trans-Oct-2-enoyl-[acp] + H2O (R04537, EC 4.2.1.59). Catalysed by 3-hydroxyacyl-[acyl-carrier-protein] dehydratase: ERE_13330.
(12) trans-Oct-2-enoyl-[acp] => Octanoyl-[acp]. Octanoyl-[acp] + NAD+ <=> trans-Oct-2-enoyl-[acp] + NADH + H+ (R04958, EC 1.3.1.9). Catalysed by enoyl-[acyl-carrier protein] reductase II: ERE_13370.
(13) Octanoyl-[acp] + Malonyl-[acyl-carrier protein] => 3-Oxodecanoyl-[acp]. Octanoyl-[acp] + Malonyl-[acyl-carrier protein] <=> 3-Oxodecanoyl-[acp] + CO2 + Acyl-carrier protein (R04960, EC 2.3.1.179). Catalysed by 3-oxoacyl-[acyl-carrier-protein] synthase II: ERE_13340.
(14) 3-Oxodecanoyl-[acp] => (3R)-3-Hydroxydecanoyl-[acyl-carrier protein]. (3R)-3-Hydroxydecanoyl-[acyl-carrier protein] + NADP+ <=> 3-Oxodecanoyl-[acp] + NADPH (R04534, EC 1.1.1.100). Catalysed by 3-oxoacyl-[acyl-carrier protein] reductase: ERE_11560, ERE_13350.
(15) (3R)-3-Hydroxydecanoyl-[acyl-carrier protein] => trans-Dec-2-enoyl-[acp]. (3R)-3-Hydroxydecanoyl-[acyl-carrier protein] <=> trans-Dec-2-enoyl-[acp] + H2O (R04535, EC 4.2.1.59). Catalysed by 3-hydroxyacyl-[acyl-carrier-protein] dehydratase: ERE_13330.
(16) trans-Dec-2-enoyl-[acp] => Decanoyl-[acp]. Decanoyl-[acp] + NAD+ <=> trans-Dec-2-enoyl-[acp] + NADH + H+ (R04961, EC 1.3.1.9). Catalysed by enoyl-[acyl-carrier protein] reductase II: ERE_13370.
(17) Decanoyl-[acp] + Malonyl-[acyl-carrier protein] => 3-Oxododecanoyl-[acp]. Decanoyl-[acp] + Malonyl-[acyl-carrier protein] <=> 3-Oxododecanoyl-[acp] + CO2 + Acyl-carrier protein (R04963, EC 2.3.1.179). Catalysed by 3-oxoacyl-[acyl-carrier-protein] synthase II: ERE_13340.
(18) 3-Oxododecanoyl-[acp] => (3R)-3-Hydroxydodecanoyl-[acyl-carrier protein]. (3R)-3-Hydroxydodecanoyl-[acyl-carrier protein] + NADP+ <=> 3-Oxododecanoyl-[acp] + NADPH + H+ (R04964, EC 1.1.1.100). Catalysed by 3-oxoacyl-[acyl-carrier protein] reductase: ERE_11560, ERE_13350.
(19) (3R)-3-Hydroxydodecanoyl-[acyl-carrier protein] => trans-Dodec-2-enoyl-[acp]. (3R)-3-Hydroxydodecanoyl-[acyl-carrier protein] <=> trans-Dodec-2-enoyl-[acp] + H2O (R04965, EC 4.2.1.59). Catalysed by 3-hydroxyacyl-[acyl-carrier-protein] dehydratase: ERE_13330.
(20) trans-Dodec-2-enoyl-[acp] => Dodecanoyl-[acyl-carrier protein]. Dodecanoyl-[acyl-carrier protein] + NAD+ <=> trans-Dodec-2-enoyl-[acp] + NADH + H+ (R04724, EC 1.3.1.9). Catalysed by enoyl-[acyl-carrier protein] reductase II: ERE_13370.
(21) Dodecanoyl-[acyl-carrier protein] + Malonyl-[acyl-carrier protein] => 3-Oxotetradecanoyl-[acp]. Dodecanoyl-[acyl-carrier protein] + Malonyl-[acyl-carrier protein] <=> 3-Oxotetradecanoyl-[acp] + CO2 + Acyl-carrier protein (R04726, EC 2.3.1.179). Catalysed by 3-oxoacyl-[acyl-carrier-protein] synthase II: ERE_13340.
(22) 3-Oxotetradecanoyl-[acp] => (3R)-3-Hydroxytetradecanoyl-[acyl-carrier protein]. (3R)-3-Hydroxytetradecanoyl-[acyl-carrier protein] + NADP+ <=> 3-Oxotetradecanoyl-[acp] + NADPH + H+ (R04566, EC 1.1.1.100). Catalysed by 3-oxoacyl-[acyl-carrier protein] reductase: ERE_11560, ERE_13350.
(23) (3R)-3-Hydroxytetradecanoyl-[acyl-carrier protein] => trans-Tetradec-2-enoyl-[acp]. (3R)-3-Hydroxytetradecanoyl-[acyl-carrier protein] <=> trans-Tetradec-2-enoyl-[acp] + H2O (R04568, EC 4.2.1.59). Catalysed by 3-hydroxyacyl-[acyl-carrier-protein] dehydratase: ERE_13330.
(24) trans-Tetradec-2-enoyl-[acp] => Tetradecanoyl-[acp]. Tetradecanoyl-[acp] + NAD+ <=> trans-Tetradec-2-enoyl-[acp] + NADH + H+ (R04966, EC 1.3.1.9). Catalysed by enoyl-[acyl-carrier protein] reductase II: ERE_13370.
(25) Tetradecanoyl-[acp] + Malonyl-[acyl-carrier protein] => 3-Oxohexadecanoyl-[acp]. Tetradecanoyl-[acp] + Malonyl-[acyl-carrier protein] <=> 3-Oxohexadecanoyl-[acp] + CO2 + Acyl-carrier protein (R04968, EC 2.3.1.179). Catalysed by 3-oxoacyl-[acyl-carrier-protein] synthase II: ERE_13340.
(26) 3-Oxohexadecanoyl-[acp] => (3R)-3-Hydroxypalmitoyl-[acyl-carrier protein]. (3R)-3-Hydroxypalmitoyl-[acyl-carrier protein] + NADP+ <=> 3-Oxohexadecanoyl-[acp] + NADPH + H+ (R04543, EC 1.1.1.100). Catalysed by 3-oxoacyl-[acyl-carrier protein] reductase: ERE_11560, ERE_13350.
(27) (3R)-3-Hydroxypalmitoyl-[acyl-carrier protein] => trans-Hexadec-2-enoyl-[acp]. (3R)-3-Hydroxypalmitoyl-[acyl-carrier protein] <=> trans-Hexadec-2-enoyl-[acp] + H2O (R04544, EC 4.2.1.59). Catalysed by 3-hydroxyacyl-[acyl-carrier-protein] dehydratase: ERE_13330.
(28) trans-Hexadec-2-enoyl-[acp] => Hexadecanoyl-[acp]. Hexadecanoyl-[acp] + NAD+ <=> trans-Hexadec-2-enoyl-[acp] + NADH + H+ (R04969, EC 1.3.1.9). Catalysed by enoyl-[acyl-carrier protein] reductase II: ERE_13370.

Fatty acid biosynthesis, initiation (module M00082, partly present):
(1) Acetyl-CoA => Malonyl-CoA. Reaction R00742. No gene is listed for this step.
(2) Malonyl-CoA => Malonyl-[acyl-carrier protein]. Malonyl-CoA + Acyl-carrier protein <=> CoA + Malonyl-[acyl-carrier protein] (R01626, EC 2.3.1.39). Catalysed by [acyl-carrier-protein] S-malonyltransferase: ERE_13360.
(3) From the substrate of step 1: Acetyl-CoA => Acetyl-[acyl-carrier protein]. Reaction R01624. No gene is listed for this step.
(4) Acetyl-[acyl-carrier protein] + Malonyl-[acyl-carrier protein] => Acetoacetyl-[acp]. Reaction R04355 (ERE_13340), as in step 1 of module M00083.
Alternative to steps 3-4: Acetyl-CoA + Malonyl-[acyl-carrier protein] => Acetoacetyl-[acp]. Acetyl-CoA + Malonyl-[acyl-carrier protein] <=> Acetoacetyl-[acp] + CoA + CO2 (R10707, EC 2.3.1.180). Catalysed by 3-oxoacyl-[acyl-carrier-protein] synthase III: ERE_13310.

Further reactions:
Hexanoyl-CoA => trans-Hex-2-enoyl-CoA. Hexanoyl-CoA + FAD <=> trans-Hex-2-enoyl-CoA + FADH2 (R04751, EC 1.3.8.1). Catalysed by butyryl-CoA dehydrogenase: ERE_22560.
3-Oxohexanoyl-CoA <=> Butanoyl-CoA + Acetyl-CoA. Acetyl-CoA + Butanoyl-CoA <=> CoA + 3-Oxohexanoyl-CoA (R01177, EC 2.3.1.9). Catalysed by acetyl-CoA C-acetyltransferase: ERE_22580.
Butanoyl-CoA <=> Crotonoyl-CoA. Butanoyl-CoA + FAD <=> FADH2 + Crotonoyl-CoA (R01175, EC 1.3.8.1). Catalysed by butyryl-CoA dehydrogenase: ERE_22560.
Acetoacetyl-CoA <=> Acetyl-CoA. 2 Acetyl-CoA <=> CoA + Acetoacetyl-CoA (R00238, EC 2.3.1.9). Catalysed by acetyl-CoA C-acetyltransferase: ERE_22580.
Hexadecanoic acid => Palmitoyl-CoA. ATP + Hexadecanoic acid + CoA <=> AMP + Palmitoyl-CoA + Diphosphate (R01280, EC 6.2.1.3). Catalysed by long-chain-fatty-acid---CoA ligase: ERE_20870.
Hexadecanoyl-[acp] => 3-Oxostearoyl-[acp]. Hexadecanoyl-[acp] + Malonyl-[acyl-carrier protein] <=> 3-Oxostearoyl-[acp] + Acyl-carrier protein + CO2 (R07762, EC 2.3.1.179). Catalysed by 3-oxoacyl-[acyl-carrier-protein] synthase II: ERE_13340.
3-Oxostearoyl-[acp] => (3R)-3-Hydroxyoctadecanoyl-[acyl-carrier protein]. 3-Oxostearoyl-[acp] + NADPH + H+ <=> (3R)-3-Hydroxyoctadecanoyl-[acyl-carrier protein] + NADP+ (R07763, EC 1.1.1.100). Catalysed by 3-oxoacyl-[acyl-carrier protein] reductase: ERE_11560, ERE_13350.
(3R)-3-Hydroxyoctadecanoyl-[acyl-carrier protein] => (2E)-Octadecenoyl-[acp]. (3R)-3-Hydroxyoctadecanoyl-[acyl-carrier protein] <=> (2E)-Octadecenoyl-[acp] + H2O (R07764, EC 2.3.1.-, 4.2.1.-). Catalysed by 3-hydroxyacyl-[acyl-carrier-protein] dehydratase: ERE_13330.
(2E)-Octadecenoyl-[acp] => Octadecanoyl-[acyl-carrier protein]. (2E)-Octadecenoyl-[acp] + NADH + H+ <=> Octadecanoyl-[acyl-carrier protein] + NAD+ (R07765, EC 1.3.1.9). Catalysed by enoyl-[acyl-carrier protein] reductase II: ERE_13370.

Modules complete in this genome:
beta-Oxidation, acyl-CoA synthesis (M00086)
Fatty acid biosynthesis, elongation (M00083)
